N-glycan degradation in Streptococcus mutans TCI 145
Subsystem of AGORA2 Streptococcus mutans TCI 145, a genome-scale metabolic model of Streptococcus mutans TCI 145, version 2.01. It holds 4 reactions and 2 genes.

1. CMP-N-acetylneuraminate:alpha-N-acetylneuraminyl-2,3-beta-D-galactoside alpha-2,8-N-acetylneuraminyltransferase (ANANBGANANT)
   CMP-N-acetyl-beta-neuraminate(2-) + alpha-N-acetylneuraminosyl-(2->3)-beta-D-galactosyl-(1->4)-beta-D-glucosylceramide(1-) ⇌ CMP + GD3 + H+  (cytosol)
   Genes: K7A_RS0102605

2. CMP-N-acetylneuraminate:alpha-N-acetylneuraminyl-2,3-beta-D-galactoside alpha-2,8-N-acetylneuraminyltransferase (ANANGAANT)
   alpha-N-Acetylneuraminyl-2,3-beta-D-galactosyl-R + CMP-N-acetyl-beta-neuraminate(2-) ⇌ alpha-N-Acetylneuraminyl-2,8-alpha-N-acetylneuraminyl-2,3-beta-D- galactosyl-R + CMP + H+  (cytosol)
   Genes: K7A_RS0102605

3. Acylneuraminyl hydrolase (ANH)
   N-acetylneuraminate + GT1b ⇌ GQ1 + H2O  (cytosol)
   Genes: K7A_RS0104365

4. Acylneuraminyl hydrolase (ANMNLH)
   N-acetylneuraminate + D-galactosyl-N-acylsphingosine + H+ ⇌ N-Acetylneuraminyl-Galactosylceramide + H2O  (cytosol)
   Genes: K7A_RS0104365

Genes: K7A_RS0102605, K7A_RS0104365